Valine, leucine and isoleucine degradation in Sphingomonas sp. Leaf257
Subsystem of Sphingomonas sp. Leaf257 (dtriadis/ModelSEEDpy), a genome-scale metabolic model of Sphingomonas sp. Leaf257. It holds 23 reactions and 25 genes.
The model file names no subsystems; reactions are grouped by the subsystem or pathway that their identifiers have in BiGG, VMH, KEGG or MetaCyc, so a group may be only a fragment of its pathway.

1. Propanoyl-CoA:carbon-dioxide ligase (ADP-forming), EC 6.4.1.3
   ATP + Propionyl-CoA + H2CO3 => ADP + Phosphate + H+ + D-methylmalonyl-CoA  (cytosol)
   Genes: (ASF14_RS14500 or ASF14_RS14505) and ASF14_RS21300

2. Methylmalonyl-CoA epimerase, EC 5.1.99.1
   L-methylmalonyl-CoA <=> D-methylmalonyl-CoA  (cytosol)
   Genes: ASF14_RS07255

3. 2-methylpropanoyl-CoA:enzyme N6-(dihydrolipoyl)lysine S-(2-methylpropanoyl)transferase, EC 2.3.1.168
   Dihydrolipoamide + Isobutyryl-CoA <=> CoA + S-(2-Methylpropionyl)-dihydrolipoamide  (cytosol)
   Genes: ASF14_RS03735

4. rxn07431, EC 1.2.4.4
   Lipoamide + 2-Methyl-1-hydroxypropyl-TPP <=> TPP + S-(2-Methylpropionyl)-dihydrolipoamide  (cytosol)
   Genes: ASF14_RS03730 and ASF14_RS03725

5. rxn07434, EC 1.2.4.4
   TPP + H+ + 3MOP => CO2 + 2-Methyl-1-hydroxybutyl-TPP  (cytosol)
   Genes: ASF14_RS03730 and ASF14_RS03725

6. rxn07435, EC 1.2.4.4
   Lipoamide + 2-Methyl-1-hydroxybutyl-TPP <=> TPP + S-(2-Methylbutanoyl)-dihydrolipoamide-E  (cytosol)
   Genes: ASF14_RS03730 and ASF14_RS03725

7. rxn07433, EC 1.2.4.4
   Lipoamide + 3-Methyl-1-hydroxybutyl-TPP <=> TPP + S-(3-Methylbutanoyl)-dihydrolipoamide-E  (cytosol)
   Genes: ASF14_RS03730 and ASF14_RS03725

8. rxn07430, EC 1.2.4.4
   TPP + H+ + 3-Methyl-2-oxobutanoate => CO2 + 2-Methyl-1-hydroxypropyl-TPP  (cytosol)
   Genes: ASF14_RS03730 and ASF14_RS03725

9. rxn07432, EC 1.2.4.4
   TPP + H+ + 4MOP => CO2 + 3-Methyl-1-hydroxybutyl-TPP  (cytosol)
   Genes: ASF14_RS03730 and ASF14_RS03725

10. 3-methylbutanoyl-CoA:enzyme N6-(dihydrolipoyl)lysine S-(3-methylbutanoyl)transferase, EC 2.3.1.168
   Dihydrolipoamide + Isovaleryl-CoA <=> CoA + S-(3-Methylbutanoyl)-dihydrolipoamide-E  (cytosol)
   Genes: ASF14_RS03735

11. (S)-2-methylbutanoyl-CoA:enzyme N6-(dihydrolipoyl)lysine S-(2-methylbutanoyl)transferase, EC 2.3.1.168
   Dihydrolipoamide + 2-Methylbutyryl-CoA <=> CoA + S-(2-Methylbutanoyl)-dihydrolipoamide-E  (cytosol)
   Genes: ASF14_RS03735

12. L-Isoleucine:2-oxoglutarate aminotransferase, EC 2.6.1.42
   2-Oxoglutarate + L-Isoleucine <=> L-Glutamate + 3MOP  (cytosol)
   Genes: ASF14_RS19980

13. L-Valine:2-oxoglutarate aminotransferase, EC 2.6.1.42, 2.6.1.6
   2-Oxoglutarate + L-Valine <=> L-Glutamate + 3-Methyl-2-oxobutanoate  (cytosol)
   Genes: ASF14_RS19980

14. L-Leucine:2-oxoglutarate aminotransferase, EC 2.6.1.42, 2.6.1.6, 2.6.1.67
   2-Oxoglutarate + L-Leucine <=> L-Glutamate + 4MOP  (cytosol)
   Genes: ASF14_RS19980

15. L-leucine:NAD+ oxidoreductase(deaminating), EC 1.4.1.9
   H2O + NAD + L-Leucine <=> NADH + NH3 + H+ + 4MOP  (cytosol)
   Genes: ASF14_RS00720 or ASF14_RS15335

16. L-Valine:NAD+ oxidoreductase(deaminating), EC 1.4.1.-, 1.4.1.23, 1.4.1.9
   H2O + NAD + L-Valine <=> NADH + NH3 + H+ + 3-Methyl-2-oxobutanoate  (cytosol)
   Genes: ASF14_RS00720 or ASF14_RS15335

17. (S)-3-Hydroxyisobutyryl-CoA hydro-lyase, EC 4.2.1.17
   H2O + Methacrylyl-CoA <=> (S)-3-Hydroxyisobutyryl-CoA  (cytosol)
   Genes: ASF14_RS03755 or ASF14_RS05410 or ASF14_RS05420 or ASF14_RS07260 or ASF14_RS14430

18. (S)-3-Hydroxyisobutyryl-CoA hydrolase, EC 3.1.2.4
   H2O + (S)-3-Hydroxyisobutyryl-CoA => CoA + H+ + 3-Hydroxyisobutyrate  (cytosol)
   Genes: ASF14_RS15205

19. (2S,3S)-3-Hydroxy-2-methylbutanoyl-CoA hydro-liase, EC 4.2.1.17
   2-methyl-3-hydroxy-butyryl-CoA <=> H2O + Tiglyl-CoA  (cytosol)
   Genes: ASF14_RS03755 or ASF14_RS05410 or ASF14_RS05420 or ASF14_RS07260 or ASF14_RS14430

20. 3-Methylbutanoyl-CoA:(acceptor) 2,3-oxidoreductase, EC 1.3.8.4, 1.3.99.10, 1.3.99.3
   FADH2 + Dimethylacryloyl-CoA => FAD + H+ + Isovaleryl-CoA  (cytosol)
   Genes: ASF14_RS09275

21. (R)-Methylmalonyl-CoA CoA-carbonylmutase, EC 5.4.99.2
   Succinyl-CoA => L-methylmalonyl-CoA  (cytosol)
   Genes: ASF14_RS05490 or ASF14_RS14490

22. 3-Methylcrotonoyl-CoA:carbon-dioxide ligase (ADP-forming), EC 6.4.1.4
   ATP + H2CO3 + Dimethylacryloyl-CoA => ADP + Phosphate + H+ + 3-Methylglutaconyl-CoA  (cytosol)
   Genes: ASF14_RS09260 or ASF14_RS09270

23. acetyl-CoA:propanoyl-CoA 2-C-acetyltransferase, EC 2.3.1.16, 2.3.1.9
   Acetyl-CoA + Propionyl-CoA <=> CoA + 2-Methylacetoacetyl-CoA  (cytosol)
   Genes: ASF14_RS01060 or ASF14_RS05405 or ASF14_RS05435 or ASF14_RS07835

Genes: ASF14_RS03730, ASF14_RS03725, ASF14_RS15205, ASF14_RS14500, ASF14_RS14505, ASF14_RS21300, ASF14_RS03735, ASF14_RS19980, ASF14_RS00720, ASF14_RS15335, ASF14_RS03755, ASF14_RS05410, ASF14_RS05420, ASF14_RS07260, ASF14_RS14430, ASF14_RS07255, ASF14_RS09275, ASF14_RS05490, ASF14_RS14490, ASF14_RS09260, ASF14_RS09270, ASF14_RS01060, ASF14_RS05405, ASF14_RS05435, ASF14_RS07835